# Cardiolipin Biosynthesis CL(18:0/22:6(4Z,7Z,10Z,13Z,16Z,19Z)/18:1(9Z)/18:1(9Z)) (SMP0093860, PW094881)

Organism: Rattus norvegicus
Category: Metabolic

## Steps
1. NADH + Dihydroxyacetone phosphate + Hydrogen Ion => NAD + Glycerol 3-phosphate; catalyst: Glycerol-3-phosphate dehydrogenase [NAD(+)], cytoplasmic (Gpd1l)
2. Stearoyl-CoA + Glycerol 3-phosphate => Coenzyme A + LPA(18:0/0:0); catalyst: Glycerol-3-phosphate acyltransferase 2, mitochondrial (Gpat2)
3. Docosahexaenoyl-CoA + LPA(18:0/0:0) => Coenzyme A + PA(18:0/22:6(4Z,7Z,10Z,13Z,16Z,19Z)); catalyst: 1-acylglycerol-3-phosphate O-acyltransferase 1
4. Transport: PA(18:0/22:6(4Z,7Z,10Z,13Z,16Z,19Z)) [Mitochondrial Outer Membrane] => PA(18:0/22:6(4Z,7Z,10Z,13Z,16Z,19Z)) [Mitochondrial Inner Membrane]
5. Cytidine triphosphate + PA(18:0/22:6(4Z,7Z,10Z,13Z,16Z,19Z)) => CDP-DG(18:0/22:6(4Z,7Z,10Z,13Z,16Z,19Z)) + Pyrophosphate; catalyst: Phosphatidate cytidylyltransferase (Cds2); EC 2.7.7.41
6. CDP-DG(18:0/22:6(4Z,7Z,10Z,13Z,16Z,19Z)) + Glycerol 3-phosphate => Cytidine monophosphate + PGP(18:0/22:6(4Z,7Z,10Z,13Z,16Z,19Z)); catalyst: CDP-diacylglycerol--glycerol-3-phosphate 3-phosphatidyltransferase (Pgs1); EC 2.7.8.5
7. Water + PGP(18:0/22:6(4Z,7Z,10Z,13Z,16Z,19Z)) => PG(18:0/22:6(4Z,7Z,10Z,13Z,16Z,19Z)) + Phosphate; catalyst: Phosphatidylglycerophosphatase and protein-tyrosine phosphatase 1 (Ptpmt1)
8. CDP-DG(18:1(9Z)/18:1(9Z)) + PG(18:0/22:6(4Z,7Z,10Z,13Z,16Z,19Z)) => Cytidine monophosphate + CL(18:0/22:6(4Z,7Z,10Z,13Z,16Z,19Z)/18:1(9Z)/18:1(9Z)); catalyst: Cardiolipin synthase (CMP-forming) (Crls1)

## Linked pathways
Glycolysis via Dihydroxyacetone phosphate

## Proteins
Phosphatidate cytidylyltransferase (Cds2, G3V8W2); Phosphatidylglycerophosphatase and protein-tyrosine phosphatase 1 (Ptpmt1, G3V7B6); CDP-diacylglycerol--glycerol-3-phosphate 3-phosphatidyltransferase (Pgs1, D4A5W8); Cardiolipin synthase (CMP-forming) (Crls1, Q5U2V5); Glycerol-3-phosphate dehydrogenase [NAD(+)] (Gpd1l, D3ZAP9); Glycerol-3-phosphate acyltransferase 2, mitochondrial (Gpat2, D3ZI76); 1-acylglycerol-3-phosphate O-acyltransferase 1

## Metabolites
CDP-DG(18:0/22:6(4Z,7Z,10Z,13Z,16Z,19Z)); CDP-DG(18:1(9Z)/18:1(9Z)); CL(18:0/22:6(4Z,7Z,10Z,13Z,16Z,19Z)/18:1(9Z)/18:1(9Z)); Coenzyme A; Cytidine monophosphate; Cytidine triphosphate; Dihydroxyacetone phosphate; Docosahexaenoyl-CoA; Glycerol 3-phosphate; Hydrogen Ion; LPA(18:0/0:0); NAD; NADH; PA(18:0/22:6(4Z,7Z,10Z,13Z,16Z,19Z)); PG(18:0/22:6(4Z,7Z,10Z,13Z,16Z,19Z)); PGP(18:0/22:6(4Z,7Z,10Z,13Z,16Z,19Z)); Phosphate; Pyrophosphate; Stearoyl-CoA; Water

## Summary
Cardiolipin (CL) is an important component of the inner mitochondrial membrane where it constitutes about 20% of the total lipid composition. It is essential for the optimal function of numerous enzymes that are involved in mitochondrial energy metabolism (Wikipedia). Cardiolipin biosynthesis occurs mainly in the mitochondria, but there also exists an alternative synthesis route for CDP-diacylglycerol that takes place in the endoplasmic reticulum. This second route may supplement this pathway. All membrane-localized enzymes are coloured dark green in the image. First, dihydroxyacetone phosphate (or glycerone phosphate) from glycolysis is used by the cytosolic enzyme glycerol-3-phosphate dehydrogenase [NAD(+)] to synthesize sn-glycerol 3-phosphate. Second, the mitochondrial outer membrane enzyme glycerol-3-phosphate acyltransferase esterifies an acyl-group to the sn-1 position of sn-glycerol 3-phosphate to form 1-acyl-sn-glycerol 3-phosphate (lysophosphatidic acid or LPA). Third, the enzyme 1-acyl-sn-glycerol-3-phosphate acyltransferase converts LPA into phosphatidic acid (PA or 1,2-diacyl-sn-glycerol 3-phosphate) by esterifying an acyl-group to the sn-2 position of the glycerol backbone. PA is then transferred to the inner mitochondrial membrane to continue cardiolipin synthesis. Fourth, magnesium-dependent phosphatidate cytidylyltransferase catalyzes the conversion of PA into CDP-diacylglycerol. Fifth, CDP-diacylglycerol--glycerol-3-phosphate 3-phosphatidyltransferase synthesizes phosphatidylglycerophosphate (PGP). Sixth, phosphatidylglycerophosphatase and protein-tyrosine phosphatase dephosphorylates PGP to form phosphatidylglycerol (PG). Last, cardiolipin synthase catalyzes the synthesis of cardiolipin by transferring a phosphatidyl group from a second CDP-diacylglycerol to PG. It requires a divalent metal cation cofactor.